One subsystem of filtered-Reactions.tbl (DriesClose/Validation-PaRMMoSaHN), a genome-scale metabolic model of an organism or community that the file does not name: 17 reactions and 10 genes.

1. Pyruvate:carbon-dioxide ligase (ADP-forming), EC 6.4.1.1
   Pyruvate + ATP + H2CO3 => Phosphate + H+ + ADP + Oxaloacetate  (cytosol)
   Genes: HFBJIN_25400

2. 2-phospho-D-glycerate hydro-lyase (phosphoenolpyruvate-forming), EC 4.2.1.11
   2-Phospho-D-glycerate <=> H2O + Phosphoenolpyruvate  (cytosol)
   Genes: HFBJIN_03275 or HFBJIN_14035

3. D-Fructose-1,6-bisphosphate 1-phosphohydrolase, EC 3.1.3.11
   H2O + D-fructose-1,6-bisphosphate => Phosphate + D-fructose-6-phosphate  (cytosol)
   Genes: HFBJIN_12860 or HFBJIN_23085

4. D-glucose-6-phosphate aldose-ketose-isomerase, EC 5.3.1.9
   D-glucose-6-phosphate <=> D-fructose-6-phosphate  (cytosol)
   Genes: HFBJIN_01820

5. beta-D-Glucose 6-phosphate ketol-isomerase, EC 5.3.1.9
   beta-D-Glucose 6-phosphate <=> D-fructose-6-phosphate  (cytosol)
   Genes: HFBJIN_01820

6. D-fructose-1,6-bisphosphate D-glyceraldehyde-3-phosphate-lyase (glycerone-phosphate-forming), EC 4.1.2.13, 4.1.2.7
   D-fructose-1,6-bisphosphate <=> Glycerone-phosphate + Glyceraldehyde3-phosphate  (cytosol)
   Genes: HFBJIN_09820

7. D-glyceraldehyde-3-phosphate aldose-ketose-isomerase, EC 5.3.1.1
   Glyceraldehyde3-phosphate <=> Glycerone-phosphate  (cytosol)
   Genes: HFBJIN_03260

8. Sedoheptulose 1,7-bisphosphate D-glyceraldehyde-3-phosphate-lyase, EC 4.1.2.13, 4.1.2.7
   Sedoheptulose 1,7-bisphosphate <=> Glycerone-phosphate + D-Erythrose4-phosphate  (cytosol)
   Genes: HFBJIN_09820

9. D-Fructose 1-phosphate D-glyceraldehyde-3-phosphate-lyase, EC 4.1.2.13, 4.1.2.7
   D-fructose-1-phosphate <=> Glycerone-phosphate + D-Glyceraldehyde  (cytosol)
   Genes: HFBJIN_09820

10. beta-D-fructose-1,6-bisphosphate D-glyceraldehyde-3-phosphate-lyase (glycerone-phosphate-forming), EC 4.1.2.13, 4.1.2.7
   1,6-di-O-phosphonato-beta-D-fructofuranose <=> Glycerone-phosphate + Glyceraldehyde3-phosphate  (cytosol)
   Genes: HFBJIN_09820

11. D-Glyceraldehyde-3-phosphate:NAD+ oxidoreductase(phosphorylating), EC 1.2.1.12
   Phosphate + NAD + Glyceraldehyde3-phosphate <=> H+ + NADH + 1,3-Bisphospho-D-glycerate  (cytosol)
   Genes: HFBJIN_03250

12. ATP:3-phospho-D-glycerate 1-phosphotransferase, EC 2.7.2.3
   ATP + 3-Phosphoglycerate <=> ADP + 1,3-Bisphospho-D-glycerate  (cytosol)
   Genes: HFBJIN_03255

13. alpha-D-Glucose 6-phosphate ketol-isomerase, EC 5.3.1.9
   D-glucose-6-phosphate <=> beta-D-Glucose 6-phosphate  (cytosol)
   Genes: HFBJIN_01820

14. 3-Phospho-D-erythronate hydro-lyase, EC 4.2.1.11
   3-Phospho-D-erythronate <=> H2O + Phosphoenol-4-deoxy-3-tetrulosonate  (cytosol)
   Genes: HFBJIN_03275 or HFBJIN_14035

15. alpha-D-Glucose 6-phosphate ketol-isomerase, EC 5.3.1.9
   6-O-phosphonato-alpha-D-glucopyranose <=> 6-O-phosphonato-beta-D-fructofuranose  (cytosol)
   Genes: HFBJIN_01820

16. beta-D-Fructose 1,6-bisphosphate 1-phosphohydrolase, EC 3.1.3.11
   H2O + 1,6-di-O-phosphonato-beta-D-fructofuranose => Phosphate + 6-O-phosphonato-beta-D-fructofuranose  (cytosol)
   Genes: HFBJIN_12860 or HFBJIN_23085

17. Fructose-bisphosphatase, EC 3.1.3.11
   H2O + 1,6-di-O-phosphonato-beta-D-fructofuranose => Phosphate + D-fructose-6-phosphate  (cytosol)
   Genes: HFBJIN_12860 or HFBJIN_23085

Subsystem: gluconeogenesis III